One subsystem of Path2Models BMID000000140465, a genome-scale metabolic model of Aggregatibacter aphrophilus (strain NJ8700): 6 reactions.
The model assigns no subsystems; reactions are grouped by the KEGG pathway of their KEGG reaction, so a group may be only a fragment of its pathway. Arrows are two-way because the pipeline did not curate directions.

1. 4,5:9,10-diseco-3-hydroxy-5,9,17-trioxoandrosta-1(10),2-diene-4-oate hydrolase ( (2Z,4Z)-2-hydroxyhexa-2,4-dienoate-forming), EC 3.7.1.17
   H2O + 3-Hydroxy-5,9,17-trioxo-4,5:9,10-disecoandrosta-1(10),2-dien-4-oate <=> H(+) + 2-Hydroxy-cis-hex-2,4-dienoate + 9,17-dioxo-1,2,3,4,10,19-hexanorandrostan-5-oate  (intracellular)

2. 3,4-Dihydroxy-9,10-secoandrosta-1,3,5(10)-triene-9,17-dione:oxygen 4,5-oxidoreductase (decyclizing), EC 1.13.11.25
   H(+) + 3-Hydroxy-5,9,17-trioxo-4,5:9,10-disecoandrosta-1(10),2-dien-4-oate <=> 3,4-dihydroxy-9,10-secoandrosta-1,3,5(10)-triene-9,17-dione + dioxygen  (intracellular)

3. 3-hydroxy-9,10-secoandrosta-1,3,5(10)-triene-9,17-dione,FMNH2:oxygen oxidoreductase, EC 1.14.14.12
   H(+) + H2O + 3,4-dihydroxy-9,10-secoandrosta-1,3,5(10)-triene-9,17-dione + flavin mononucleotide <=> FMNH2 + dioxygen + 3-hydroxy-9,10-secoandrosta-1,3,5(10)-triene-9,17-dione  (intracellular)

4. R09885
   3-hydroxy-9,10-secoandrosta-1,3,5(10)-triene-9,17-dione <=> 9alpha-hydroxyandrosta-1,4-diene-3,17-dione  (intracellular)

5. androsta-1,4-diene-3,17-dione,NADH:oxygen oxidoreductase (9alpha-hydroxylating), EC 1.14.13.142
   H2O + 9alpha-hydroxyandrosta-1,4-diene-3,17-dione + NAD(+) <=> H(+) + NADH(2-) + androsta-1,4-diene-3,17-dione + dioxygen  (intracellular)

6. androstenedione:acceptor Delta1-oxidoreductase, EC 1.3.99.4
   androstenedione + an oxidized electron acceptor <=> AH2 + androsta-1,4-diene-3,17-dione  (intracellular)

Subsystem: Steroid degradation